# D-Amino acid metabolism - Sinorhizobium meliloti BL225C
KEGG pathway smq00470
Organism: Sinorhizobium meliloti BL225C (Prokaryotes > Bacteria > Alphaproteobacteria > Sinorhizobium)
The steps and any description are KEGG's general ones. This genome's genes are matched to them by orthology.
Class: Metabolism > Metabolism of other amino acids

[Hydroxyproline degradation, trans-4-hydroxy-L-proline => 2-oxoglutarate (module M00948, partly present)]
(1) Hydroxyproline <=> cis-4-Hydroxy-D-proline (R03296, EC 5.1.1.8). Catalysed by 4-hydroxyproline epimerase: SinmeB_4402.
(2) cis-4-Hydroxy-D-proline => 1-Pyrroline-4-hydroxy-2-carboxylate. Reaction R11428. No gene is listed for this step.
(3) 1-Pyrroline-4-hydroxy-2-carboxylate => 2,5-Dioxopentanoate. 1-Pyrroline-4-hydroxy-2-carboxylate + H2O <=> 2,5-Dioxopentanoate + Ammonia (R02280, EC 3.5.4.22). Catalysed by 1-pyrroline-4-hydroxy-2-carboxylate deaminase: SinmeB_4411.
(4) 2,5-Dioxopentanoate => 2-Oxoglutarate. 2,5-Dioxopentanoate + NADP+ + H2O <=> 2-Oxoglutarate + NADPH + H+ (R00264, EC 1.2.1.26). Catalysed by 2,5-dioxopentanoate dehydrogenase: SinmeB_4408.

[Further reactions]
* D-Arginine => 5-Guanidino-2-oxopentanoate. D-Arginine + Acceptor + H2O <=> 5-Guanidino-2-oxopentanoate + Ammonia + Reduced acceptor (R11018, EC 1.4.99.6). Catalysed by D-arginine dehydrogenase: SinmeB_3818.
* D-Ornithine <=> 5-Amino-2-oxopentanoic acid. D-Ornithine + 2-Oxo acid <=> 5-Amino-2-oxopentanoic acid + D-Amino acid (R02459, EC 2.6.1.21). Catalysed by D-alanine transaminase: SinmeB_5444.
* D-Arginine <=> 5-Guanidino-2-oxopentanoate. D-Arginine + 2-Oxo acid <=> 5-Guanidino-2-oxopentanoate + D-Amino acid (R02924, EC 2.6.1.21). Catalysed by D-alanine transaminase: SinmeB_5444.
* L-Alanine <=> D-Alanine (R00401, EC 5.1.1.1). Catalysed by alanine racemase: SinmeB_0751.
* D-Alanine <=> Pyruvate. D-Alanine + 2-Oxoglutarate <=> Pyruvate + D-Glutamate (R01148, EC 2.6.1.21). Catalysed by D-alanine transaminase: SinmeB_5444.
* D-Alanine => D-Alanyl-D-alanine. ATP + 2 D-Alanine <=> ADP + Orthophosphate + D-Alanyl-D-alanine (R01150, EC 6.3.2.4). Catalysed by D-alanine-D-alanine ligase: SinmeB_1995.
* D-Alanine <=> Pyruvate. D-Amino acid + Pyruvate <=> 2-Oxo acid + D-Alanine (R01344, EC 2.6.1.21). Catalysed by D-alanine transaminase: SinmeB_5444.
* L-Aspartate <=> D-Aspartate (R00491, EC 5.1.1.13). Catalysed by aspartate racemase: SinmeB_1903.
* D-Glutamine => D-Glutamate. D-Glutamine + H2O <=> D-Glutamate + Ammonia (R01579, EC 3.5.1.2). Catalysed by glutaminase: SinmeB_1536; phosphoribosylformylglycinamidine synthase subunit PurQ / glutaminase: SinmeB_1523.
* D-Glutamate => 5-Oxo-D-proline. D-Glutamate <=> 5-Oxo-D-proline + H2O (R01583, EC 4.2.1.48). Catalysed by D-glutamate cyclase: SinmeB_6592.
* D-Glutamate => UDP-N-acetylmuramoyl-L-alanyl-D-glutamate. ATP + UDP-N-acetylmuramoyl-L-alanine + D-Glutamate <=> ADP + Orthophosphate + UDP-N-acetylmuramoyl-L-alanyl-D-glutamate (R02783, EC 6.3.2.9). Catalysed by UDP-N-acetylmuramoylalanine--D-glutamate ligase: SinmeB_2002.
* N-Acetyl-D-glutamate <=> N-Acetyl-L-glutamate (R13097, EC 5.1.1.25). Catalysed by L-Ala-D/L-Glu epimerase / N-acetyl-D-glutamate racemase: SinmeB_1584.
* L-Glutamate <=> D-Glutamate (R00260, EC 5.1.1.3). Catalysed by glutamate racemase: SinmeB_1539.
* D-Phenylalanine <=> Phenylpyruvate. D-Phenylalanine + 2-Oxoglutarate <=> Phenylpyruvate + D-Glutamate (R01582, EC 2.6.1.21). Catalysed by D-alanine transaminase: SinmeB_5444.
* LL-2,6-Diaminoheptanedioate <=> meso-2,6-Diaminoheptanedioate (R02735, EC 5.1.1.7). Catalysed by diaminopimelate epimerase: SinmeB_3011.
* meso-2,6-Diaminoheptanedioate => L-Lysine. meso-2,6-Diaminoheptanedioate <=> L-Lysine + CO2 (R00451, EC 4.1.1.20). Catalysed by diaminopimelate decarboxylase: SinmeB_2480.
* D-Lysine => 6-Amino-2-oxohexanoate. D-Lysine + 2-Oxo acid <=> 6-Amino-2-oxohexanoate + D-Amino acid (R02851, EC 2.6.1.21). Catalysed by D-alanine transaminase: SinmeB_5444.

[Compounds on the reference map, across all species]
Pyruvate; L-Glutamate; 2-Oxoglutarate; Oxaloacetate; Glycine; L-Alanine; L-Lysine; L-Aspartate; L-Arginine; L-Glutamine; L-Serine; L-Methionine; L-Ornithine; L-Phenylalanine; Acetaldehyde; L-Cysteine; D-Alanine; Putrescine; L-Histidine; L-Proline; Phenylpyruvate; L-Threonine; D-Glutamate; D-Aspartate; 5-Aminopentanoate; 2,5-Dioxopentanoate; D-Ornithine; N-Acetyl-L-glutamate; LL-2,6-Diaminoheptanedioate; meso-2,6-Diaminoheptanedioate; UDP-N-acetylmuramoyl-L-alanyl-D-glutamate; D-Lysine; D-Serine; D-Proline; D-Arginine; D-Cysteine; D-Glutamine; D-Threonine; D-Methionine; D-Alanyl-D-alanine; 5-Amino-2-oxopentanoic acid; Hydroxyproline; 4-Methylthio-2-oxobutanoic acid; Bacitracin; Cadaverine; D-Lombricine; 5-Oxo-D-proline; D-Phenylalanine; N-Phospho-D-lombricine; 6-Amino-2-oxohexanoate; 2-Amino-4-oxopentanoic acid; cis-4-Hydroxy-D-proline; 1-Pyrroline-2-carboxylate; 5-Guanidino-2-oxopentanoate; 5-D-Glutamyl-D-glutamyl-peptide; (2R,4S)-2,4-Diaminopentanoate; O-D-Alanyl-poly(ribitol phosphate); 1-Pyrroline-4-hydroxy-2-carboxylate; D-Alanyl-alanyl-poly(glycerolphosphate); (2R,5S)-2,5-Diaminohexanoate; N-Acetyl-D-phenylalanine; 2-Amino-5-oxohexanoate; Linatine; 2-Oxo-4-hydroxy-5-aminovalerate; Pyrrole-2-carboxylate; D-Histidine; Staphylopine; (2S)-2-Amino-4-{[(1R)-1-carboxy-2-(1H-imidazol-4-yl)ethyl]amino}butanoate; N-Acetyl-D-glutamate

[Related pathways]
* Glycolysis / Gluconeogenesis; Citrate cycle (TCA cycle); Alanine, aspartate and glutamate metabolism; Glycine, serine and threonine metabolism; Cysteine and methionine metabolism; Lysine biosynthesis; Lysine degradation; Arginine and proline metabolism; Histidine metabolism; Phenylalanine metabolism; Peptidoglycan biosynthesis; Pyruvate metabolism
